One subsystem of KBase model GCF_000018665.1, a genome-scale metabolic model of Delftia acidovorans SPH-1: 7 reactions and 16 genes.
The model file names no subsystems; reactions are grouped by the subsystem or pathway that their identifiers have in BiGG, VMH, KEGG or MetaCyc, so a group may be only a fragment of its pathway.

1. 2-phenylacetamide amidohydrolase, EC 3.5.1.4
   H2O + H+ + 2-Phenylacetamide <-> NH3 + PACT  (cytosol)
   Genes: DACI_RS18325

2. Phenylacetate:CoA ligase, EC 6.2.1.30
   ATP + CoA + PACT -> PPi + AMP + 2 H+ + Phenylacetyl-CoA  (cytosol)
   Genes: paaK [DACI_RS04130] and paaK [DACI_RS02895]

3. L-Phenylalanine,tetrahydrobiopterin:oxygen oxidoreductase (4-hydroxylating), EC 1.14.16.1
   O2 + L-Phenylalanine + Tetrahydrobiopterin -> H2O + L-Tyrosine + Dihydrobiopterin  (cytosol)
   Genes: phhA [DACI_RS06410]

4. (S)-3-hydroxyacyl-CoA:NAD+ oxidoreductase, EC 1.1.1.157, 1.1.1.35
   NAD + 4 H+ + (3S)-3-Hydroxyadipyl-CoA <-> NADH + 3-Oxoadipyl-CoA  (cytosol)
   Genes: DACI_RS07040 and DACI_RS16560 and DACI_RS03540 and DACI_RS06770 and DACI_RS23905 and DACI_RS16685

5. 2-oxopent-4-enoate hydratase, EC 4.2.1.80
   H2O + Oxopent-4-enoate -> 4-Hydroxy-2-oxovalerate  (cytosol)
   Genes: DACI_RS01065

6. L-Phenylalanine:2-oxoglutarate aminotransferase, EC 2.6.1.1, 2.6.1.5, 2.6.1.57
   2-Oxoglutarate + L-Phenylalanine <-> L-Glutamate + Phenylpyruvate  (cytosol)
   Genes: DACI_RS20080 or hisC [DACI_RS27930] or (DACI_RS10865 and DACI_RS20080)

7. Phenylpyruvate:oxygen oxidoreductase (hydroxylating,decarboxylating), EC 1.13.11.27
   O2 + Phenylpyruvate -> CO2 + 2-Hydroxyphenylacetate  (cytosol)
   Genes: hppD [DACI_RS24215] and DACI_RS22380 and DACI_RS22385

Genes: DACI_RS18325, hppD, DACI_RS22380, DACI_RS22385, phhA, paaK, DACI_RS07040, DACI_RS16560, DACI_RS03540, DACI_RS06770, DACI_RS23905, DACI_RS16685, DACI_RS01065, DACI_RS20080, hisC, DACI_RS10865

Subsystem: Phenylalanine metabolism